Cardiolipin Biosynthesis CL(i-15:0/16:0/a-17:0/24:0) (SMP0315967, PW321632)

Organism: Mus musculus
Category: Metabolite Pathway / Metabolic
Propagated by homology from PW237770

Description:
Cardiolipin (CL) is an important component of the inner mitochondrial membrane where it constitutes about 20% of the total lipid composition. It is essential for the optimal function of numerous enzymes that are involved in mitochondrial energy metabolism (Wikipedia). Cardiolipin biosynthesis occurs mainly in the mitochondria, but there also exists an alternative synthesis route for CDP-diacylglycerol that takes place in the endoplasmic reticulum. This second route may supplement this pathway. All membrane-localized enzymes are coloured dark green in the image. First, dihydroxyacetone phosphate (or glycerone phosphate) from glycolysis is used by the cytosolic enzyme glycerol-3-phosphate dehydrogenase [NAD(+)] to synthesize sn-glycerol 3-phosphate. Second, the mitochondrial outer membrane enzyme glycerol-3-phosphate acyltransferase esterifies an acyl-group to the sn-1 position of sn-glycerol 3-phosphate to form 1-acyl-sn-glycerol 3-phosphate (lysophosphatidic acid or LPA). Third, the enzyme 1-acyl-sn-glycerol-3-phosphate acyltransferase converts LPA into phosphatidic acid (PA or 1,2-diacyl-sn-glycerol 3-phosphate) by esterifying an acyl-group to the sn-2 position of the glycerol backbone. PA is then transferred to the inner mitochondrial membrane to continue cardiolipin synthesis. Fourth, magnesium-dependent phosphatidate cytidylyltransferase catalyzes the conversion of PA into CDP-diacylglycerol. Fifth, CDP-diacylglycerol--glycerol-3-phosphate 3-phosphatidyltransferase synthesizes phosphatidylglycerophosphate (PGP). Sixth, phosphatidylglycerophosphatase and protein-tyrosine phosphatase dephosphorylates PGP to form phosphatidylglycerol (PG). Last, cardiolipin synthase catalyzes the synthesis of cardiolipin by transferring a phosphatidyl group from a second CDP-diacylglycerol to PG. It requires a divalent metal cation cofactor.

Proteins:
Glycerol-3-phosphate dehydrogenase [NAD(+)], cytoplasmic (Gpd1, P13707); Glycerol-3-phosphate dehydrogenase [NAD(+)], cytoplasmic (Gpd1, Q5DTS5); 1-Acyl-sn-glycerol-3-phosphate acyltransferase epsilon (Agpat5, Q9D1E8); 1-acyl-sn-glycerol-3-phosphate acyltransferase epsilon (Agpat5, Q8CGN6); Phosphatidate cytidylyltransferase 2 (Cds2, Q99L43); Phosphatidate cytidylyltransferase 2 (Cds2, Q6NSU1); CDP-diacylglycerol--glycerol-3-phosphate 3-phosphatidyltransferase, mitochondrial (Pgs1, Q8BHF7); CDP-diacylglycerol--glycerol-3-phosphate 3-phosphatidyltransferase, mitochondrial (Pgs1, Q8R4R7); Phosphatidylglycerophosphatase and protein-tyrosine phosphatase 1 (Ptpmt1, Q66GT5); Phosphatidylglycerophosphatase and protein-tyrosine phosphatase 1 (Ptpmt1, Q9D622); Glycerol-3-phosphate acyltransferase; Cardiolipin synthase

Genes in the diagram:
Gpam, Crls1

Metabolites:
Coenzyme A; Cytidine monophosphate; Cytidine triphosphate; Dihydroxyacetone phosphate; Glycerol 3-phosphate; Hydrogen Ion; Isopentadecanoyl-CoA; LysoPA(i-15:0/0:0); NAD; NADH; PA(i-15:0/16:0); PG(16:0/16:0); Phosphate; Pyrophosphate; Water

Reactions among these elements:
1. Dihydroxyacetone phosphate + NADH => Glycerol 3-phosphate + NAD; catalysed by Glycerol-3-phosphate dehydrogenase [NAD(+)], cytoplasmic (Gpd1)
2. Isopentadecanoyl-CoA + Glycerol 3-phosphate => Coenzyme A + LysoPA(i-15:0/0:0); catalysed by Glycerol-3-phosphate acyltransferase

References:
PMID 3027100, PMID 3755721, PMID 3015943, PMID 1721057, PMID 16682971, PMID 16141072